# Vibrio cholerae infection - Xanthomonas euvesicatoria pv. vesicatoria
KEGG pathway xcv05110
Organism: Xanthomonas euvesicatoria pv. vesicatoria (Prokaryotes > Bacteria > other Gammaproteobacteria > Xanthomonas)
The steps and any description are KEGG's general ones. This genome's genes are matched to them by orthology.
Class: Human Diseases > Infectious disease: bacterial

Cholera toxin (CTX) is one of the main virulence factors of Vibrio cholerae. Once secreted, CTX B-chain (CTXB) binds to ganglioside GM1 on the surface of the host's cells. After binding takes place, the entire CTX complex is carried from plasma membrane (PM) to endoplasmic reticulum (ER). In the ER, the A-chain (CTXA) is recognized by protein disulfide isomerase (PDI), unfolded, and delivered to the membrane where the membrane-associated ER-oxidase, Ero1, oxidizes PDI to release the CTXA into the protein-conducting channel, Sec61. CTXA is then retro-translocated to the cytosol and induces water and electrolyte secretion by increasing cAMP levels via adenylate cyclase (AC) to exert toxicity. Other than CTX, Vibrio cholerae generates several toxins that are perilous to eukaryotic cells. Zonula occludens toxin (ZOT) causes tight junction disruption through protein kinase C-dependent actin polymerization. RTX toxin (RtxA) causes actin depolymerization by covalently cross-linking actin monomers into dimers, trimers, and higher multimers. Vibrio cholerae cytolysin (VCC) is an important pore-forming toxin. The assembly of VCC anion channels in cells cause vacuolization and lysis.

Genes
* XCV2463: filamentous phage phiLf protein I [K10954]
